A KEGG organism pathway
Organism: Borrelia hermsii CC1 (Prokaryotes > Bacteria > Spirochaetota > Borrelia)
Genes are placed on KEGG's reference pathway by orthology. The organism may not use every step.
Only part of this genome's gene assignments is listed here.

## Reactions
- Tetrahydrofolate <=> 5,10-Methylenetetrahydrofolate. 5,10-Methylenetetrahydrofolate + Glycine + H2O <=> Tetrahydrofolate + L-Serine (R00945, EC 2.1.2.1). Catalysed by glycine hydroxymethyltransferase: glyA (L283_03005).

This pathway is One carbon pool by folate - Borrelia hermsii CC1.
KEGG pathway bhi00670
Class: Metabolism > Metabolism of cofactors and vitamins
